Cardiolipin Biosynthesis CL(8:0/10:0/12:0/22:0) (SMP0226192)

Organism: Homo sapiens
Category: Metabolite Pathway / Metabolic

Description:
Cardiolipin (CL) is an important component of the inner mitochondrial membrane where it constitutes about 20% of the total lipid composition. It is essential for the optimal function of numerous enzymes that are involved in mitochondrial energy metabolism (Wikipedia). Cardiolipin biosynthesis occurs mainly in the mitochondria, but there also exists an alternative synthesis route for CDP-diacylglycerol that takes place in the endoplasmic reticulum. This second route may supplement this pathway. All membrane-localized enzymes are coloured dark green in the image. First, dihydroxyacetone phosphate (or glycerone phosphate) from glycolysis is used by the cytosolic enzyme glycerol-3-phosphate dehydrogenase [NAD(+)] to synthesize sn-glycerol 3-phosphate. Second, the mitochondrial outer membrane enzyme glycerol-3-phosphate acyltransferase esterifies an acyl-group to the sn-1 position of sn-glycerol 3-phosphate to form 1-acyl-sn-glycerol 3-phosphate (lysophosphatidic acid or LPA). Third, the enzyme 1-acyl-sn-glycerol-3-phosphate acyltransferase converts LPA into phosphatidic acid (PA or 1,2-diacyl-sn-glycerol 3-phosphate) by esterifying an acyl-group to the sn-2 position of the glycerol backbone. PA is then transferred to the inner mitochondrial membrane to continue cardiolipin synthesis. Fourth, magnesium-dependent phosphatidate cytidylyltransferase catalyzes the conversion of PA into CDP-diacylglycerol. Fifth, CDP-diacylglycerol--glycerol-3-phosphate 3-phosphatidyltransferase synthesizes phosphatidylglycerophosphate (PGP). Sixth, phosphatidylglycerophosphatase and protein-tyrosine phosphatase dephosphorylates PGP to form phosphatidylglycerol (PG). Last, cardiolipin synthase catalyzes the synthesis of cardiolipin by transferring a phosphatidyl group from a second CDP-diacylglycerol to PG. It requires a divalent metal cation cofactor.

Reactions among these elements:
1. Dihydroxyacetone phosphate + NADH => Glycerol 3-phosphate + NAD; enzyme: Glycerol-3-phosphate dehydrogenase [NAD(+)], cytoplasmic (GPD1)
2. Octanoyl-CoA + Glycerol 3-phosphate => Coenzyme A + LysoPA(8:0/0:0); enzyme: Glycerol-3-phosphate acyltransferase (GPAM)

Proteins:
Glycerol-3-phosphate dehydrogenase [NAD(+)], cytoplasmic (GPD1, P21695); 1-Acyl-sn-glycerol-3-phosphate acyltransferase epsilon (AGPAT5, Q9NUQ2); Phosphatidate cytidylyltransferase 2 (CDS2, O95674); CDP-diacylglycerol--glycerol-3-phosphate 3-phosphatidyltransferase, mitochondrial (PGS1, Q32NB8); Phosphatidylglycerophosphatase and protein-tyrosine phosphatase 1 (PTPMT1, Q8WUK0); Cardiolipin synthase (CRLS1, Q9UJA2); Glycerol-3-phosphate acyltransferase

Genes in the diagram:
GPAM

Metabolites:
CDP-DG(12:0/22:0); Coenzyme A; Cytidine monophosphate; Cytidine triphosphate; Decanoyl-CoA; Dihydroxyacetone phosphate; Glycerol 3-phosphate; Hydrogen Ion; LysoPA(8:0/0:0); NAD; NADH; Octanoyl-CoA; PA(8:0/10:0); PG(16:0/16:0); Phosphate; Pyrophosphate; Water

References:
PMID 16678169, PMID 21173190, PMID 22409430, PMID 18238778, PMID 24549054, PMID 7772607, PMID 14702039, PMID 17974005